Metabolic pathways - Streptococcus agalactiae 138P (part 3 of 4)
KEGG pathway sagp01100
Organism: Streptococcus agalactiae 138P (Prokaryotes > Bacteria > Bacilli > Streptococcus)
Derived from the reference map by orthology, which does not show that the pathway is active here.

Further reactions:
Adenylyl-[sulfur-carrier protein] <=> Thiocarboxy-[sulfur-carrier protein]. [Enzyme]-S-sulfanylcysteine + Adenylyl-[sulfur-carrier protein] + Reduced acceptor <=> AMP + Thiocarboxy-[sulfur-carrier protein] + [Enzyme]-cysteine + Acceptor (R07461, EC 2.8.1.4). Catalysed by tRNA uracil 4-sulfurtransferase: V193_06095.
4-Amino-5-hydroxymethyl-2-methylpyrimidine diphosphate + 2-(2-Carboxy-4-methylthiazol-5-yl)ethyl phosphate <=> Thiamin monophosphate. 4-Amino-5-hydroxymethyl-2-methylpyrimidine diphosphate + 2-(2-Carboxy-4-methylthiazol-5-yl)ethyl phosphate <=> Thiamin monophosphate + Diphosphate + CO2 (R10712, EC 2.5.1.3). Catalysed by thiamine-phosphate pyrophosphorylase: V193_03995.
N-Acetyl-L-2-amino-6-oxopimelate <=> N6-Acetyl-LL-2,6-diaminoheptanedioate. N6-Acetyl-LL-2,6-diaminoheptanedioate + 2-Oxoglutarate <=> N-Acetyl-L-2-amino-6-oxopimelate + L-Glutamate (R04467, EC 2.6.1.-). Catalysed by aminotransferase: V193_01075.
beta-D-Glucuronoside <=> D-Glucuronate. H2O + beta-D-Glucuronoside <=> D-Glucuronate + Alcohol (R01478, EC 3.2.1.31). Catalysed by beta-glucuronidase: V193_03265.
N-Succinyl-LL-2,6-diaminoheptanedioate <=> LL-2,6-Diaminoheptanedioate. N-Succinyl-LL-2,6-diaminoheptanedioate + H2O <=> Succinate + LL-2,6-Diaminoheptanedioate (R02734, EC 3.5.1.18). Catalysed by succinyl-diaminopimelate desuccinylase: V193_07330.
(GlcA)2 (GlcNAc)1 (S)1 <=> (GlcA)1 (GlcNAc)1 (S)1. G13040 + H2O <=> G09660 + D-Glucuronate (R07818, EC 3.2.1.31). Catalysed by beta-glucuronidase: V193_03265.
(3S)-3-Hydroxyadipyl-CoA <=> 3-Oxoadipyl-CoA. (3S)-3-Hydroxyadipyl-CoA + NAD+ <=> 3-Oxoadipyl-CoA + NADH + H+ (R06941, EC 1.1.1.157, 1.1.1.35). Catalysed by 3-hydroxyacyl-CoA dehydrogenase: V193_07475.
Nicotinate D-ribonucleotide <=> Deamino-NAD+. ATP + Nicotinate D-ribonucleotide <=> Diphosphate + Deamino-NAD+ (R03005, EC 2.7.7.18). Catalysed by nicotinate-nucleotide adenylyltransferase: nadD (V193_07420).
Deamino-NAD+ <=> NAD+. ATP + Deamino-NAD+ + Ammonia <=> AMP + Diphosphate + NAD+ (R00189, EC 6.3.1.5). Catalysed by NAD+ synthase: V193_00390.
L-Leucine <=> 4-Methyl-2-oxopentanoate. L-Leucine + 2-Oxoglutarate <=> 4-Methyl-2-oxopentanoate + L-Glutamate (R01090, EC 2.6.1.42). Catalysed by branched-chain amino acid aminotransferase: V193_05370.
Enzyme N6-(dihydrolipoyl)lysine <=> Enzyme N6-(lipoyl)lysine. Enzyme N6-(dihydrolipoyl)lysine + NAD+ <=> Enzyme N6-(lipoyl)lysine + NADH + H+ (R07618, EC 1.8.1.4). Catalysed by dihydrolipoyl dehydrogenase: V193_04190.
D-Fructose 6-phosphate <=> D-Mannose 6-phosphate. D-Mannose 6-phosphate <=> D-Fructose 6-phosphate (R00772, EC 5.3.1.8). Catalysed by mannose-6-phosphate isomerase: V193_07550.
2-C-Methyl-D-erythritol 4-phosphate <=> 4-(Cytidine 5'-diphospho)-2-C-methyl-D-erythritol. 2-C-Methyl-D-erythritol 4-phosphate + CTP <=> 4-(Cytidine 5'-diphospho)-2-C-methyl-D-erythritol + Diphosphate (R05633, EC 2.7.7.60). Catalysed by 2-C-methyl-D-erythritol 4-phosphate cytidylyltransferase: V193_06305.
Pyruvate <=> L-Alanine. L-Alanine + 2-Oxoglutarate <=> Pyruvate + L-Glutamate (R00258, EC 2.6.1.2). Catalysed by alanine-synthesizing transaminase: V193_07490.
Anthraniloyl-CoA <=> 2-Methylquinolin-4-ol. Anthraniloyl-CoA + 2 Malonyl-CoA <=> 2-Methylquinolin-4-ol + 3 CO2 + 3 CoA (R12049, EC 2.3.1.-). Catalysed by acyl carrier protein: V193_00630, V193_01105.
Acetate <=> Acetyl phosphate. ATP + Acetate <=> ADP + Acetyl phosphate (R00315, EC 2.7.2.1). Catalysed by acetate kinase: V193_01920.
5,10-Methylenetetrahydrofolate <=> 5-Methyltetrahydrofolate. 5-Methyltetrahydrofolate + NAD+ <=> 5,10-Methylenetetrahydrofolate + NADH + H+ (R07168, EC 1.5.1.54). Catalysed by methionine synthase / methylenetetrahydrofolate reductase (NADH): V193_08800.
2-Oxo-3-hydroxy-4-phosphobutanoate <=> O-Phospho-4-hydroxy-L-threonine. O-Phospho-4-hydroxy-L-threonine + 2-Oxoglutarate <=> 2-Oxo-3-hydroxy-4-phosphobutanoate + L-Glutamate (R05085, EC 2.6.1.52). Catalysed by phosphoserine aminotransferase: V193_06985.
D-Glyceraldehyde 3-phosphate <=> 3-Phospho-D-glycerate. D-Glyceraldehyde 3-phosphate + NADP+ + H2O <=> 3-Phospho-D-glycerate + NADPH + H+ (R01058, EC 1.2.1.9). Catalysed by glyceraldehyde-3-phosphate dehydrogenase (NADP+): V193_03895.
Thiamin monophosphate <=> Thiamine. Thiamin monophosphate + H2O <=> Thiamine + Orthophosphate (R02135, EC 3.1.3.100). Catalysed by ribosome biogenesis GTPase / thiamine phosphate phosphatase: V193_07975.
Thiamine <=> Thiamin diphosphate. ATP + Thiamine <=> AMP + Thiamin diphosphate (R00619, EC 2.7.6.2). Catalysed by thiamine pyrophosphokinase: V193_07965.
L-Serine <=> O-Acetyl-L-serine. L-Serine + Acetyl-CoA <=> O-Acetyl-L-serine + CoA (R00586, EC 2.3.1.30). Catalysed by serine O-acetyltransferase: V193_02090.
N-Acetyl-D-mannosamine 6-phosphate <=> N-Acetylneuraminate 9-phosphate. N-Acetylneuraminate 9-phosphate + Orthophosphate <=> N-Acetyl-D-mannosamine 6-phosphate + Phosphoenolpyruvate + H2O (R04435, EC 2.5.1.56). Catalysed by N-acetylneuraminate synthase: V193_05425.
Ammonia <=> L-Glutamine. ATP + L-Glutamate + Ammonia <=> ADP + Orthophosphate + L-Glutamine (R00253, EC 6.3.1.2). Catalysed by glutamine synthetase: V193_07905.
Chorismate <=> Anthranilate. Chorismate + Ammonia <=> Anthranilate + Pyruvate + H2O (R00985, EC 4.1.3.27). Catalysed by anthranilate synthase component II: V193_02605.
Chorismate <=> Anthranilate. Chorismate + L-Glutamine <=> Anthranilate + Pyruvate + L-Glutamate (R00986, EC 4.1.3.27). Catalysed by anthranilate synthase component II: V193_02605.
D-Mannonate <=> 2-Dehydro-3-deoxy-D-gluconate. D-Mannonate <=> 2-Dehydro-3-deoxy-D-gluconate + H2O (R05606, EC 4.2.1.8). Catalysed by mannonate dehydratase: V193_03285.
L-Serine <=> Pyruvate. L-Serine <=> Pyruvate + Ammonia (R00220, EC 4.3.1.17). Catalysed by L-serine dehydratase: V193_09205, V193_09210.
Decaprenol phosphate + UDP-N-acetyl-D-glucosamine <=> GlcNAc-pyrophosphoryldecaprenol. UDP-N-acetyl-D-glucosamine + Decaprenol phosphate <=> UMP + GlcNAc-pyrophosphoryldecaprenol (R12075, EC 2.7.8.35). Catalysed by UDP-GlcNAc:undecaprenyl-phosphate/decaprenyl-phosphate GlcNAc-1-phosphate transferase: V193_01760.
1D-myo-Inositol 3-phosphate <=> myo-Inositol. 1D-myo-Inositol 3-phosphate + H2O <=> myo-Inositol + Orthophosphate (R01187, EC 3.1.3.25). Catalysed by myo-inositol-1(or 4)-monophosphatase: V193_04610.
Dihydrolipoylprotein <=> Lipoylprotein. Dihydrolipoylprotein + NAD+ <=> Lipoylprotein + NADH + H+ (R03815, EC 1.8.1.4). Catalysed by dihydrolipoyl dehydrogenase: V193_04190.
1-Acyl-sn-glycerol 3-phosphate <=> Phosphatidate. Phosphatidate + CoA <=> 1-Acyl-sn-glycerol 3-phosphate + Acyl-CoA (R02241, EC 2.3.1.51). Catalysed by 1-acyl-sn-glycerol-3-phosphate acyltransferase: V193_03680.
(S)-1-Pyrroline-5-carboxylate <=> L-Proline. L-Proline + NAD+ <=> (S)-1-Pyrroline-5-carboxylate + NADH + H+ (R01248, EC 1.5.1.2). Catalysed by pyrroline-5-carboxylate reductase: V193_01940.
Chorismate <=> Prephenate (R01715, EC 5.4.99.5). Catalysed by chorismate mutase: V193_02985.
Succinate semialdehyde <=> Succinate. Succinate semialdehyde + NAD+ + H2O <=> Succinate + NADH + H+ (R00713, EC 1.2.1.16). Catalysed by succinate-semialdehyde dehydrogenase / glutarate-semialdehyde dehydrogenase: V193_05215.
Succinate semialdehyde <=> Succinate. Succinate semialdehyde + NADP+ + H2O <=> Succinate + NADPH + H+ (R00714, EC 1.2.1.16, 1.2.1.79). Catalysed by succinate-semialdehyde dehydrogenase / glutarate-semialdehyde dehydrogenase: V193_05215.
alpha-D-Glucose 6-phosphate <=> D-Glucose 1-phosphate. D-Glucose 1-phosphate <=> alpha-D-Glucose 6-phosphate (R00959, EC 5.4.2.2). Catalysed by phosphoglucomutase: V193_02755, V193_04890.
Phosphatidate <=> CDP-diacylglycerol. CTP + Phosphatidate <=> Diphosphate + CDP-diacylglycerol (R01799, EC 2.7.7.41). Catalysed by phosphatidate cytidylyltransferase: V193_08375.
Dihydrolipoylprotein <=> Enzyme N6-(dihydrolipoyl)lysine. Dihydrolipoylprotein + Lipoyl-carrier protein E2 <=> Glycine cleavage system H + Enzyme N6-(dihydrolipoyl)lysine (R12432, EC 2.3.1.204). Catalysed by lipoyl-[GcvH]:protein N-lipoyltransferase: V193_04870.
UDP-glucuronate <=> UDP-D-xylose. UDP-glucuronate <=> UDP-D-xylose + CO2 (R01384, EC 4.1.1.35). Catalysed by UDP-glucuronate decarboxylase: V193_06300.
Hexadecanoic acid <=> Palmitoyl-CoA. ATP + Hexadecanoic acid + CoA <=> AMP + Palmitoyl-CoA + Diphosphate (R01280, EC 6.2.1.3). Catalysed by long-chain-fatty-acid---CoA ligase: V193_02630.
D-Ribose 5-phosphate <=> 5-Phospho-alpha-D-ribose 1-diphosphate. ATP + D-Ribose 5-phosphate <=> AMP + 5-Phospho-alpha-D-ribose 1-diphosphate (R01049, EC 2.7.6.1). Catalysed by ribose-phosphate pyrophosphokinase: V193_01070, V193_05025.
2-Oxoadipate <=> Glutaryl-CoA. 2-Oxoadipate + CoA + NAD+ <=> Glutaryl-CoA + CO2 + NADH + H+ (R01933, EC 1.2.1.-). Catalysed by dihydrolipoyl dehydrogenase: V193_04190.
Malonyl-[acyl-carrier protein] + Hexadecanoyl-[acp] <=> 3-Oxostearoyl-[acp]. Hexadecanoyl-[acp] + Malonyl-[acyl-carrier protein] <=> 3-Oxostearoyl-[acp] + Acyl-carrier protein + CO2 (R07762, EC 2.3.1.179). Catalysed by 3-oxoacyl-[acyl-carrier-protein] synthase II: V193_00650.
3-Oxostearoyl-[acp] <=> (3R)-3-Hydroxyoctadecanoyl-[acyl-carrier protein]. 3-Oxostearoyl-[acp] + NADPH + H+ <=> (3R)-3-Hydroxyoctadecanoyl-[acyl-carrier protein] + NADP+ (R07763, EC 1.1.1.100). Catalysed by 3-oxoacyl-[acyl-carrier protein] reductase: V193_00645, fabG.
(3R)-3-Hydroxyoctadecanoyl-[acyl-carrier protein] <=> (2E)-Octadecenoyl-[acp]. (3R)-3-Hydroxyoctadecanoyl-[acyl-carrier protein] <=> (2E)-Octadecenoyl-[acp] + H2O (R07764, EC 2.3.1.-, 4.2.1.-). Catalysed by 3-hydroxyacyl-[acyl-carrier-protein] dehydratase: V193_00660, V193_05065.
(2E)-Octadecenoyl-[acp] <=> Octadecanoyl-[acyl-carrier protein]. (2E)-Octadecenoyl-[acp] + NADH + H+ <=> Octadecanoyl-[acyl-carrier protein] + NAD+ (R07765, EC 1.3.1.9). Catalysed by enoyl-[acyl-carrier protein] reductase II: V193_00635.
Octanoic acid <=> [Lipoyl-carrier protein E2]-N6-octanoyl-L-lysine. ATP + Octanoic acid + Lipoyl-carrier protein E2 <=> [Lipoyl-carrier protein E2]-N6-octanoyl-L-lysine + AMP + Diphosphate (R12429, EC 6.3.1.20). Catalysed by lipoate---protein ligase: V193_04195, V193_04840.
CoA <=> Acyl-carrier protein. CoA + Apo-[acyl-carrier protein] <=> Adenosine 3',5'-bisphosphate + Acyl-carrier protein (R01625, EC 2.7.8.7). Catalysed by holo-[acyl-carrier protein] synthase: V193_07535.
Acetoacetyl-CoA <=> (S)-3-Hydroxybutanoyl-CoA. (S)-3-Hydroxybutanoyl-CoA + NADP+ <=> Acetoacetyl-CoA + NADPH + H+ (R01976, EC 1.1.1.157). Catalysed by 3-hydroxybutyryl-CoA dehydrogenase: V193_07475.
L-Glutamate <=> L-Glutamine. L-Glutamine + H2O <=> L-Glutamate + Ammonia (R00256, EC 6.3.5.5). Catalysed by carbamoyl-phosphate synthase large subunit: V193_04765, V193_06045; carbamoyl-phosphate synthase small subunit: V193_04770, V193_06050.
L-Glutamate <=> D-Glutamate (R00260, EC 5.1.1.3). Catalysed by glutamate racemase: V193_07135.
Pyridoxine <=> Pyridoxine phosphate. ATP + Pyridoxine <=> ADP + Pyridoxine phosphate (R01909, EC 2.7.1.35). Catalysed by pyridoxine kinase: V193_01565.
Glycine <=> L-Threonine. L-Threonine <=> Glycine + Acetaldehyde (R00751, EC 4.1.2.48). Catalysed by threonine aldolase: V193_07870.
Ammonia <=> Carbamoyl phosphate. ATP + Ammonia + HCO3- <=> ADP + Carbamoyl phosphate + H2O (R00150, EC 2.7.2.2). Catalysed by carbamate kinase: V193_09105, V193_09315.
Acetyl phosphate <=> Acetate. Acetyl phosphate + H2O <=> Acetate + Orthophosphate (R00317, EC 3.6.1.7). Catalysed by acylphosphatase: V193_07170.
Pyruvate <=> Acetyl-CoA. Pyruvate + CoA + NAD+ <=> Acetyl-CoA + CO2 + NADH + H+ (R00209, EC 1.2.1.104). Catalysed by pyruvate dehydrogenase E1 component subunit alpha: V193_04175; pyruvate dehydrogenase E1 component subunit beta: V193_04180; dihydrolipoyl dehydrogenase: V193_04190; pyruvate dehydrogenase E2 component (dihydrolipoyllysine-residue acetyltransferase): V193_04185.
Pyruvate <=> Acetyl-CoA. Acetyl-CoA + Formate <=> CoA + Pyruvate (R00212, EC 2.3.1.54). Catalysed by formate C-acetyltransferase: V193_07725.
Pyruvate <=> (S)-Lactate. (S)-Lactate + NAD+ <=> Pyruvate + NADH + H+ (R00703, EC 1.1.1.27). Catalysed by L-lactate dehydrogenase: V193_04440.
Pyruvate <=> (R)-Lactate. (R)-Lactate + NAD+ <=> Pyruvate + NADH + H+ (R00704, EC 1.1.1.28). Catalysed by D-lactate dehydrogenase: V193_03250.
Pyruvate <=> L-Cysteine. L-Cysteine + H2O <=> Hydrogen sulfide + Pyruvate + Ammonia (R00782, EC 4.4.1.13). Catalysed by cysteine-S-conjugate beta-lyase: V193_07060.
L-Cystine <=> Thiocysteine. L-Cystine + H2O <=> Pyruvate + Ammonia + Thiocysteine (R02408, EC 4.4.1.13). Catalysed by cysteine-S-conjugate beta-lyase: V193_07060.
D-Alanine <=> D-Alanyl-D-alanine. ATP + 2 D-Alanine <=> ADP + Orthophosphate + D-Alanyl-D-alanine (R01150, EC 6.3.2.4). Catalysed by D-alanine-D-alanine ligase: V193_03615.
D-Alanine <=> O-D-Alanyl-poly(ribitol phosphate). ATP + D-Alanine + Poly(ribitol phosphate) <=> AMP + Diphosphate + O-D-Alanyl-poly(ribitol phosphate) (R02718, EC 6.1.1.13). Catalysed by D-alanine--poly(phosphoribitol) ligase subunit 1: V193_08045; D-alanine--poly(phosphoribitol) ligase subunit 2: V193_08035.
L-Cysteine + [Enzyme]-cysteine <=> [Enzyme]-S-sulfanylcysteine. [Enzyme]-cysteine + L-Cysteine <=> [Enzyme]-S-sulfanylcysteine + L-Alanine (R07460, EC 2.8.1.7). Catalysed by cysteine desulfurase: V193_05030, V193_06100.
Phosphoenolpyruvate <=> Pyruvate. Nucleoside triphosphate + Pyruvate <=> NDP + Phosphoenolpyruvate (R02320, EC 2.7.1.40). Catalysed by pyruvate kinase: V193_04355.
2-Oxoglutarate <=> Succinyl-CoA. 2-Oxoglutarate + CoA + NAD+ <=> Succinyl-CoA + CO2 + NADH + H+ (R08549, EC 1.2.1.105). Catalysed by dihydrolipoyl dehydrogenase: V193_04190.
2-Hydroxy-6-oxoocta-2,4,7-trienoate <=> 3-Vinylcatechol. 3-Vinylcatechol + Oxygen <=> 2-Hydroxy-6-oxoocta-2,4,7-trienoate (R05404, EC 1.13.11.2). Catalysed by catechol 2,3-dioxygenase: V193_08950.
2-Phenylacetamide <=> Phenylacetic acid. 2-Phenylacetamide + H2O <=> Phenylacetic acid + Ammonia (R02540, EC 3.5.1.4). Catalysed by amidase: V193_06590.
GTP <=> Guanosine 3'-diphosphate 5'-triphosphate. ATP + GTP <=> AMP + Guanosine 3'-diphosphate 5'-triphosphate (R00429, EC 2.7.6.5). Catalysed by GTP diphosphokinase / guanosine-3',5'-bis(diphosphate) 3'-diphosphatase: V193_08495; GTP pyrophosphokinase: V193_05015, V193_05875.
Guanosine 3',5'-bis(diphosphate) <=> GDP. Guanosine 3',5'-bis(diphosphate) + H2O <=> GDP + Diphosphate (R00336, EC 3.1.7.2). Catalysed by GTP diphosphokinase / guanosine-3',5'-bis(diphosphate) 3'-diphosphatase: V193_08495.
GDP <=> GTP. GTP + Pyruvate <=> GDP + Phosphoenolpyruvate (R00430, EC 2.7.1.40). Catalysed by pyruvate kinase: V193_04355.
Guanine <=> GMP. GMP + Diphosphate <=> Guanine + 5-Phospho-alpha-D-ribose 1-diphosphate (R01229, EC 2.4.2.22, 2.4.2.8). Catalysed by hypoxanthine phosphoribosyltransferase: V193_00070; xanthine phosphoribosyltransferase: V193_04970.
Xanthine <=> Xanthosine 5'-phosphate. Xanthosine 5'-phosphate + Diphosphate <=> Xanthine + 5-Phospho-alpha-D-ribose 1-diphosphate (R02142, EC 2.4.2.22, 2.4.2.8). Catalysed by hypoxanthine phosphoribosyltransferase: V193_00070; xanthine phosphoribosyltransferase: V193_04970.
Xanthosine 5'-phosphate <=> Xanthosine. Xanthosine 5'-phosphate + H2O <=> Xanthosine + Orthophosphate (R02719, EC 3.1.3.5). Catalysed by 5'-nucleotidase: V193_05895.
Xanthosine <=> Xanthine. Xanthosine + Orthophosphate <=> Xanthine + alpha-D-Ribose 1-phosphate (R02297, EC 2.4.2.1). Catalysed by purine-nucleoside phosphorylase: V193_05500.
dGTP <=> dGMP. dGTP + H2O <=> dGMP + Diphosphate (R01855, EC 3.6.1.-). Catalysed by XTP/dITP diphosphohydrolase: V193_07130.
Deoxyguanosine <=> dGMP. dGMP + H2O <=> Deoxyguanosine + Orthophosphate (R01968, EC 3.1.3.5). Catalysed by 5'-nucleotidase: V193_05895.
Deoxyguanosine <=> Guanine. Deoxyguanosine + Orthophosphate <=> Guanine + 2-Deoxy-D-ribose 1-phosphate (R01969, EC 2.4.2.1). Catalysed by purine-nucleoside phosphorylase: V193_05500.
GTP <=> dGTP. GTP + Formate <=> dGTP + CO2 + H2O (R11633, EC 1.1.98.6). Catalysed by ribonucleoside-triphosphate reductase (formate): V193_08980.
Dihydrofolate <=> Folate. Dihydrofolate + NAD+ <=> Folate + NADH + H+ (R02235, EC 1.5.1.3). Catalysed by dihydrofolate reductase: V193_05800.
Folate <=> Tetrahydrofolate. Tetrahydrofolate + 2 NAD+ <=> Folate + 2 NADH + 2 H+ (R00937, EC 1.5.1.3). Catalysed by dihydrofolate reductase: V193_05800.
Folinic acid <=> 5,10-Methenyltetrahydrofolate. ATP + Folinic acid + H+ <=> ADP + Orthophosphate + 5,10-Methenyltetrahydrofolate (R02301, EC 6.3.3.2). Catalysed by 5-formyltetrahydrofolate cyclo-ligase: V193_00920.
Tetrahydrofolate <=> 10-Formyltetrahydrofolate. L-Methionyl-tRNA + 10-Formyltetrahydrofolate <=> Tetrahydrofolate + N-Formylmethionyl-tRNA (R03940, EC 2.1.2.9). Catalysed by methionyl-tRNA formyltransferase: V193_00480.
Tetrahydrofolate <=> 5,10-Methenyltetrahydrofolate. 5'-Phosphoribosylglycinamide + 5,10-Methenyltetrahydrofolate + H2O <=> 5'-Phosphoribosyl-N-formylglycinamide + Tetrahydrofolate (R04326, EC 2.1.2.2). Catalysed by phosphoribosylglycinamide formyltransferase 1: V193_01130.
Folate <=> Tetrahydrofolate. Tetrahydrofolate + 2 NADP+ <=> Folate + 2 NADPH + 2 H+ (R00940, EC 1.5.1.3). Catalysed by dihydrofolate reductase: V193_05800.
Dihydrofolate <=> Folate. Dihydrofolate + NADP+ <=> Folate + NADPH + H+ (R02236, EC 1.5.1.3). Catalysed by dihydrofolate reductase: V193_05800.
Adenosine <=> Adenine. Adenosine + Orthophosphate <=> Adenine + alpha-D-Ribose 1-phosphate (R01561, EC 2.4.2.1). Catalysed by purine-nucleoside phosphorylase: V193_05500.
AMP <=> Adenine. AMP + Diphosphate <=> Adenine + 5-Phospho-alpha-D-ribose 1-diphosphate (R00190, EC 2.4.2.7). Catalysed by adenine phosphoribosyltransferase: V193_05625.
dATP <=> dADP. dATP + Pyruvate <=> dADP + Phosphoenolpyruvate (R01138, EC 2.7.1.40). Catalysed by pyruvate kinase: V193_04355.
dADP <=> dAMP. ATP + dAMP <=> ADP + dADP (R01547, EC 2.7.4.3). Catalysed by adenylate kinase: V193_01390.
dAMP <=> Deoxyadenosine. dAMP + H2O <=> Deoxyadenosine + Orthophosphate (R02088, EC 3.1.3.5). Catalysed by 5'-nucleotidase: V193_05895.
Deoxyadenosine <=> Deoxyinosine. Deoxyadenosine + H2O <=> Deoxyinosine + Ammonia (R02556, EC 3.5.4.4). Catalysed by adenosine deaminase: V193_02975.
Deoxyadenosine <=> Adenine. Deoxyadenosine + Orthophosphate <=> Adenine + 2-Deoxy-D-ribose 1-phosphate (R02557, EC 2.4.2.1). Catalysed by purine-nucleoside phosphorylase: V193_05500.
ATP <=> dATP. ATP + Formate <=> dATP + CO2 + H2O (R11634, EC 1.1.98.6). Catalysed by ribonucleoside-triphosphate reductase (formate): V193_08980.
L-Methionine <=> L-Methionine S-oxide. L-Methionine + Thioredoxin disulfide + H2O <=> L-Methionine S-oxide + Thioredoxin (R02025, EC 1.8.4.14). Catalysed by L-methionine (R)-S-oxide reductase: V193_03915.
1-(5'-Phosphoribosyl)-5-amino-4-imidazolecarboxamide <=> 5-Amino-4-imidazolecarboxyamide. 1-(5'-Phosphoribosyl)-5-amino-4-imidazolecarboxamide + Diphosphate <=> 5-Amino-4-imidazolecarboxyamide + 5-Phospho-alpha-D-ribose 1-diphosphate (R04378, EC 2.4.2.7). Catalysed by adenine phosphoribosyltransferase: V193_05625.
Hypoxanthine <=> Deoxyinosine. Deoxyinosine + Orthophosphate <=> Hypoxanthine + 2-Deoxy-D-ribose 1-phosphate (R02748, EC 2.4.2.1). Catalysed by purine-nucleoside phosphorylase: V193_05500.
IMP <=> Hypoxanthine. IMP + Diphosphate <=> Hypoxanthine + 5-Phospho-alpha-D-ribose 1-diphosphate (R01132, EC 2.4.2.8). Catalysed by hypoxanthine phosphoribosyltransferase: V193_00070.
IMP <=> GMP. IMP + Ammonia + NADP+ <=> GMP + NADPH + H+ (R01134, EC 1.7.1.7). Catalysed by GMP reductase: V193_04975.
Dimethylallyl diphosphate <=> tRNA containing 6-isopentenyladenosine. Dimethylallyl diphosphate + tRNA adenine <=> Diphosphate + tRNA containing 6-isopentenyladenosine (R01122, EC 2.5.1.75). Catalysed by tRNA dimethylallyltransferase: V193_05660.
3-Methyl-2-oxobutanoic acid <=> L-Valine. L-Valine + Pyruvate <=> 3-Methyl-2-oxobutanoic acid + L-Alanine (R01215, EC 2.6.1.66). Catalysed by alanine-synthesizing transaminase: V193_07490.
2-Oxobutanoate <=> Propanoyl-CoA. 2-Oxobutanoate + CoA <=> Propanoyl-CoA + Formate (R06987, EC 2.3.1.54). Catalysed by formate C-acetyltransferase: V193_07725.
D-Fructose <=> D-Fructose 6-phosphate. ATP + D-Fructose <=> ADP + D-Fructose 6-phosphate (R00760, EC 2.7.1.4). Catalysed by fructokinase: V193_07555.
D-Fructose 1-phosphate <=> Glycerone phosphate. D-Fructose 1-phosphate <=> Glycerone phosphate + D-Glyceraldehyde (R02568, EC 4.1.2.13). Catalysed by fructose-bisphosphate aldolase, class II: V193_01695.
D-Fructose 1-phosphate <=> D-Fructose 1,6-bisphosphate. ATP + D-Fructose 1-phosphate <=> ADP + D-Fructose 1,6-bisphosphate (R13203, EC 2.7.1.56). Catalysed by 1-phosphofructokinase: V193_05955.
D-Mannose <=> D-Mannose 6-phosphate. Protein N(pi)-phospho-L-histidine + D-Mannose <=> Protein histidine + D-Mannose 6-phosphate (R02630, EC 2.7.1.191). Catalysed by mannose PTS system EIIA component: V193_08555; mannose PTS system EIIAB component: V193_00710; mannose PTS system EIIC component: V193_00705, V193_08545; mannose PTS system EIID component: V193_00700, V193_08540.
alpha-D-Glucose <=> beta-D-Glucose (R01602, EC 5.1.3.3). Catalysed by aldose 1-epimerase: V193_02470.
beta-D-Glucose <=> beta-D-Glucose 6-phosphate. ATP + beta-D-Glucose <=> ADP + beta-D-Glucose 6-phosphate (R01600, EC 2.7.1.2). Catalysed by glucokinase: V193_02650.
CMP <=> Cytidine. CMP + H2O <=> Cytidine + Orthophosphate (R00511, EC 3.1.3.5). Catalysed by 5'-nucleotidase: V193_05895.
Cytidine <=> Uridine. Cytidine + H2O <=> Uridine + Ammonia (R01878, EC 3.5.4.5). Catalysed by cytidine deaminase: V193_04415.
CMP <=> Cytidine. ATP + Cytidine <=> ADP + CMP (R00513, EC 2.7.1.48). Catalysed by uridine kinase: V193_03910.
CMP <=> Cytidine. UTP + Cytidine <=> UDP + CMP (R00516). Catalysed by uridine kinase: V193_03910.
CMP <=> Cytidine. GTP + Cytidine <=> GDP + CMP (R00517, EC 2.7.1.48). Catalysed by uridine kinase: V193_03910.
CMP <=> Cytidine. dATP + Cytidine <=> dADP + CMP (R01548). Catalysed by uridine kinase: V193_03910.
CMP <=> Cytidine. dGTP + Cytidine <=> dGDP + CMP (R02091). Catalysed by uridine kinase: V193_03910.
CMP <=> Cytidine. dCTP + Cytidine <=> dCDP + CMP (R02371). Catalysed by uridine kinase: V193_03910.
CMP <=> Cytidine. dUTP + Cytidine <=> dUDP + CMP (R02372). Catalysed by uridine kinase: V193_03910.
CDP <=> CMP. ATP + CMP <=> ADP + CDP (R00512, EC 2.7.4.25). Catalysed by CMP/dCMP kinase: V193_06160.
dUDP <=> dUMP. ATP + dUMP <=> ADP + dUDP (R02098, EC 2.7.4.9). Catalysed by dTMP kinase: V193_07010.
dUMP <=> dCMP. dCMP + H2O <=> dUMP + Ammonia (R01663, EC 3.5.4.12). Catalysed by dCMP deaminase: V193_07615.
dUTP <=> UTP. UTP + Formate <=> dUTP + CO2 + H2O (R11635, EC 1.1.98.6). Catalysed by ribonucleoside-triphosphate reductase (formate): V193_08980.
CTP <=> dCTP. CTP + Formate <=> dCTP + CO2 + H2O (R11636, EC 1.1.98.6). Catalysed by ribonucleoside-triphosphate reductase (formate): V193_08980.
L-Serine <=> Dehydroalanine. L-Serine <=> Dehydroalanine + H2O (R00590, EC 4.3.1.17). Catalysed by L-serine dehydratase: V193_09205, V193_09210.
L-Serine <=> 5,10-Methylenetetrahydromethanopterin. L-Serine + 5,6,7,8-Tetrahydromethanopterin <=> 5,10-Methylenetetrahydromethanopterin + Glycine + H2O (R09099, EC 2.1.2.1). Catalysed by glycine hydroxymethyltransferase: V193_03090, glyA.
Hydroxyproline <=> L-1-Pyrroline-3-hydroxy-5-carboxylate. Hydroxyproline + NAD+ <=> L-1-Pyrroline-3-hydroxy-5-carboxylate + NADH + H+ (R03291, EC 1.5.1.2). Catalysed by pyrroline-5-carboxylate reductase: V193_01940.
Hydroxyproline <=> L-1-Pyrroline-3-hydroxy-5-carboxylate. Hydroxyproline + NADP+ <=> L-1-Pyrroline-3-hydroxy-5-carboxylate + NADPH + H+ (R03293, EC 1.5.1.2). Catalysed by pyrroline-5-carboxylate reductase: V193_01940.
alpha-D-Ribose 1-phosphate <=> D-Ribose 5-phosphate (R01057, EC 5.4.2.2). Catalysed by phosphoglucomutase: V193_02755, V193_04890.
UMP <=> Uridine. UMP + H2O <=> Uridine + Orthophosphate (R00963, EC 3.1.3.5). Catalysed by 5'-nucleotidase: V193_05895.
UMP <=> Uracil. UMP + Diphosphate <=> Uracil + 5-Phospho-alpha-D-ribose 1-diphosphate (R00966, EC 2.4.2.9). Catalysed by uracil phosphoribosyltransferase: V193_07055; pyrimidine operon attenuation protein / uracil phosphoribosyltransferase: V193_06055.
UMP <=> Uridine. UTP + Uridine <=> UDP + UMP (R00967). Catalysed by uridine kinase: V193_03910.
UMP <=> Uridine. GTP + Uridine <=> GDP + UMP (R00968, EC 2.7.1.48). Catalysed by uridine kinase: V193_03910.
UMP <=> Uridine. ITP + Uridine <=> IDP + UMP (R00970). Catalysed by uridine kinase: V193_03910.
UMP <=> Uridine. dGTP + Uridine <=> dGDP + UMP (R01880). Catalysed by uridine kinase: V193_03910.
UMP <=> Uridine. dTTP + Uridine <=> dTDP + UMP (R02097). Catalysed by uridine kinase: V193_03910.
UMP <=> Uridine. dCTP + Uridine <=> dCDP + UMP (R02327). Catalysed by uridine kinase: V193_03910.
UMP <=> Uridine. dUTP + Uridine <=> dUDP + UMP (R02332). Catalysed by uridine kinase: V193_03910.
Thiamin diphosphate <=> Thiamin monophosphate. Thiamin diphosphate + H2O <=> Thiamin monophosphate + Orthophosphate (R00615, EC 3.6.1.-). Catalysed by ribosome biogenesis GTPase / thiamine phosphate phosphatase: V193_07975.
Thiamin diphosphate <=> Thiamin triphosphate. Thiamin diphosphate + ADP <=> Thiamin triphosphate + AMP (R11319, EC 2.7.4.3). Catalysed by adenylate kinase: V193_01390.
Inositol 1-phosphate <=> myo-Inositol. Inositol 1-phosphate + H2O <=> myo-Inositol + Orthophosphate (R01185, EC 3.1.3.25). Catalysed by myo-inositol-1(or 4)-monophosphatase: V193_04610.
Links Ubiquinol and Ubiquinone. 2 Ubiquinol + Oxygen + 4 H+ <=> 2 Ubiquinone + 2 H2O + 4 H+ (R11325, EC 7.1.1.7). Catalysed by cytochrome bd ubiquinol oxidase subunit I: V193_07800; cytochrome bd ubiquinol oxidase subunit II: V193_07795.
L-Homocysteine <=> L-Methionine. S-Methyl-L-methionine + L-Homocysteine <=> 2 L-Methionine (R11063, EC 2.1.1.10). Catalysed by homocysteine S-methyltransferase: mmuM (V193_05760).
UDP-N-acetylmuramoyl-L-alanyl-gamma-D-glutamyl-meso-2,6-diaminopimelate <=> UDP-N-acetylmuramoyl-L-alanyl-D-glutamyl-6-carboxy-L-lysyl-D-alanyl-D-alanine. ATP + UDP-N-acetylmuramoyl-L-alanyl-gamma-D-glutamyl-meso-2,6-diaminopimelate + D-Alanyl-D-alanine <=> ADP + Orthophosphate + UDP-N-acetylmuramoyl-L-alanyl-D-glutamyl-6-carboxy-L-lysyl-D-alanyl-D-alanine (R04617, EC 6.3.2.10). Catalysed by UDP-N-acetylmuramoyl-tripeptide--D-alanyl-D-alanine ligase: V193_03620.
UDP-N-acetylmuramoyl-L-alanyl-D-glutamyl-6-carboxy-L-lysyl-D-alanyl-D-alanine <=> Undecaprenyl-diphospho-N-acetylmuramoyl-L-alanyl-D-glutamyl-meso-2,6-diaminopimeloyl-D-alanyl-D-alanine. UDP-N-acetylmuramoyl-L-alanyl-D-glutamyl-6-carboxy-L-lysyl-D-alanyl-D-alanine + di-trans,poly-cis-Undecaprenyl phosphate <=> UMP + Undecaprenyl-diphospho-N-acetylmuramoyl-L-alanyl-D-glutamyl-meso-2,6-diaminopimeloyl-D-alanyl-D-alanine (R05630, EC 2.7.8.13). Catalysed by phospho-N-acetylmuramoyl-pentapeptide-transferase: V193_00350.
Undecaprenyl-diphospho-N-acetylmuramoyl-L-alanyl-D-glutamyl-meso-2,6-diaminopimeloyl-D-alanyl-D-alanine <=> Undecaprenyl-diphospho-N-acetylmuramoyl-(N-acetylglucosamine)-L-alanyl-D-glutamyl-meso-2,6-diaminopimeloyl-D-alanyl-D-alanine. Undecaprenyl-diphospho-N-acetylmuramoyl-L-alanyl-D-glutamyl-meso-2,6-diaminopimeloyl-D-alanyl-D-alanine + UDP-N-acetyl-alpha-D-glucosamine <=> Undecaprenyl-diphospho-N-acetylmuramoyl-(N-acetylglucosamine)-L-alanyl-D-glutamyl-meso-2,6-diaminopimeloyl-D-alanyl-D-alanine + UDP (R05032, EC 2.4.1.227). Catalysed by UDP-N-acetylglucosamine--N-acetylmuramyl-(pentapeptide) pyrophosphoryl-undecaprenol N-acetylglucosamine transferase: V193_02675.
Sucrose <=> D-Glucose + D-Fructose. Sucrose + H2O <=> D-Fructose + D-Glucose (R00801, EC 3.2.1.26). Catalysed by beta-fructofuranosidase: V193_07565.
3-Dehydro-L-gulonate <=> 3-Dehydro-L-gulonate 6-phosphate. 3-Dehydro-L-gulonate + ATP <=> 3-Dehydro-L-gulonate 6-phosphate + ADP (R07127, EC 2.7.1.53). Catalysed by L-xylulokinase: V193_08105.
L-Xylulose <=> L-Xylulose 5-phosphate. ATP + L-Xylulose <=> ADP + L-Xylulose 5-phosphate (R01901, EC 2.7.1.53). Catalysed by L-xylulokinase: V193_08105.
L-Xylulose 1-phosphate <=> Glycolaldehyde. L-Xylulose 1-phosphate <=> Glycerone phosphate + Glycolaldehyde (R01785, EC 4.1.2.19). Catalysed by rhamnulose-1-phosphate aldolase: V193_02410.
